Pathway: Arginine and proline metabolism - Xanthomonas citri subsp. citri UI6
KEGG pathway xcj00330
Organism: Xanthomonas citri subsp. citri UI6 (Prokaryotes > Bacteria > other Gammaproteobacteria > Xanthomonas)
Genes are placed on KEGG's reference pathway by orthology. The organism may not use every step.
Class: Metabolism > Amino acid metabolism

Proline biosynthesis, glutamate => proline (module M00015, complete in this genome)
Step 1: L-Glutamate => L-Glutamyl 5-phosphate. ATP + L-Glutamate <=> ADP + L-Glutamyl 5-phosphate (R00239, EC 2.7.2.11). Catalysed by glutamate 5-kinase: J158_02506.
Step 2: L-Glutamyl 5-phosphate => L-Glutamate 5-semialdehyde. L-Glutamate 5-semialdehyde + Orthophosphate + NADP+ <=> L-Glutamyl 5-phosphate + NADPH + H+ (R03313, EC 1.2.1.41). Catalysed by glutamate-5-semialdehyde dehydrogenase: J158_02505.
Step 3: L-Glutamate 5-semialdehyde <=> (S)-1-Pyrroline-5-carboxylate. L-Glutamate 5-semialdehyde <=> (S)-1-Pyrroline-5-carboxylate + H2O (R03314). Non-enzymatic.
Step 4: (S)-1-Pyrroline-5-carboxylate <=> L-Proline. L-Proline + NADP+ <=> (S)-1-Pyrroline-5-carboxylate + NADPH + H+ (R01251, EC 1.5.1.2). Catalysed by pyrroline-5-carboxylate reductase: J158_03090.

Proline degradation, proline => glutamate (module M00970, complete in this genome)
Step 1: L-Proline => (S)-1-Pyrroline-5-carboxylate. L-Proline + Quinone <=> (S)-1-Pyrroline-5-carboxylate + Hydroquinone (R01253, EC 1.5.5.2). Catalysed by RHH-type transcriptional regulator, proline utilization regulon repressor / proline dehydrogenase / delta 1-pyrroline-5-carboxylate dehydrogenase: J158_04044.
Step 2: (S)-1-Pyrroline-5-carboxylate <=> L-Glutamate 5-semialdehyde. L-Glutamate 5-semialdehyde <=> (S)-1-Pyrroline-5-carboxylate + H2O (R03314). Non-enzymatic.
Step 3: L-Glutamate 5-semialdehyde => L-Glutamate. L-Glutamate 5-semialdehyde + NADP+ + H2O <=> L-Glutamate + NADPH + H+ (R13148, EC 1.2.1.88). Catalysed by RHH-type transcriptional regulator, proline utilization regulon repressor / proline dehydrogenase / delta 1-pyrroline-5-carboxylate dehydrogenase: J158_04044.

Polyamine biosynthesis, arginine => agmatine => putrescine => spermidine (module M00133, partly present)
Step 1: L-Arginine => Agmatine. L-Arginine <=> Agmatine + CO2 (R00566, EC 4.1.1.19). Catalysed by arginine decarboxylase: J158_04078.
Step 2: Agmatine => Putrescine. Reaction R01157. No gene is listed for this step.
Step 3: New starting compound: S-Adenosyl-L-methionine => S-Adenosylmethioninamine. S-Adenosyl-L-methionine + H+ <=> S-Adenosylmethioninamine + CO2 (R00178, EC 4.1.1.50). Catalysed by S-adenosylmethionine decarboxylase: J158_00604.
Step 4: S-Adenosylmethioninamine + Putrescine => Spermidine. S-Adenosylmethioninamine + Putrescine <=> 5'-Methylthioadenosine + Spermidine (R01920, EC 2.5.1.16). Catalysed by spermidine synthase: J158_04079.

GABA biosynthesis, eukaryotes, putrescine => GABA (module M00135, partly present)
Step 1: Putrescine => N-Acetylputrescine. Reaction R01156. No gene is listed for this step.
Step 2: N-Acetylputrescine => N4-Acetylaminobutanal. N-Acetylputrescine + H2O + Oxygen <=> N4-Acetylaminobutanal + Ammonia + Hydrogen peroxide (R04025, EC 1.4.3.4). Catalysed by monoamine oxidase: J158_03588.
Step 3: N4-Acetylaminobutanal => 4-Acetamidobutanoate. N4-Acetylaminobutanal + NAD+ + H2O <=> 4-Acetamidobutanoate + NADH + H+ (R05050, EC 1.2.1.3). Catalysed by aldehyde dehydrogenase (NAD+): J158_01006, J158_04373.
Step 4: 4-Acetamidobutanoate => 4-Aminobutanoate. Reaction R01987. No gene is listed for this step.

Further reactions
  gamma-L-Glutamylputrescine => gamma-Glutamyl-gamma-aminobutyraldehyde. gamma-L-Glutamylputrescine + H2O + Oxygen <=> gamma-Glutamyl-gamma-aminobutyraldehyde + Ammonia + Hydrogen peroxide (R07415, EC 1.4.3.-). Catalysed by gamma-glutamylputrescine oxidase: J158_02647.
  (S)-1-Pyrroline-5-carboxylate <=> L-Proline. L-Proline + NAD+ <=> (S)-1-Pyrroline-5-carboxylate + NADH + H+ (R01248, EC 1.5.1.2). Catalysed by pyrroline-5-carboxylate reductase: J158_03090.
  L-Arginine => L-Ornithine. L-Arginine + H2O <=> L-Ornithine + Urea (R00551, EC 3.5.3.1). Catalysed by arginase: J158_04141.
  4-Guanidinobutanamide => 4-Guanidinobutanoate. 4-Guanidinobutanamide + H2O <=> 4-Guanidinobutanoate + Ammonia (R03180, EC 3.5.1.4). Catalysed by amidase: J158_01126.
  N-Carbamoylputrescine => Putrescine. N-Carbamoylputrescine + H2O <=> Putrescine + CO2 + Ammonia (R01152, EC 3.5.1.53). Catalysed by N-carbamoylputrescine amidase: J158_02466.
  4-Aminobutyraldehyde => 4-Aminobutanoate. 4-Aminobutyraldehyde + NADP+ + H2O <=> 4-Aminobutanoate + NADPH + H+ (R01986, EC 1.2.1.3). Catalysed by aldehyde dehydrogenase (NAD+): J158_01006, J158_04373.
  4-Aminobutyraldehyde => 4-Aminobutanoate. 4-Aminobutyraldehyde + NAD+ + H2O <=> 4-Aminobutanoate + NADH + H+ (R02549, EC 1.2.1.3). Catalysed by aldehyde dehydrogenase (NAD+): J158_01006, J158_04373.
  Putrescine => 4-Aminobutyraldehyde. Putrescine + Pyruvate <=> 4-Aminobutyraldehyde + L-Alanine (R08714, EC 2.6.1.113). Catalysed by putrescine---pyruvate transaminase: J158_02643.
  Creatinine => N-Methylhydantoin. Creatinine + H2O <=> N-Methylhydantoin + Ammonia (R02922, EC 3.5.4.21). Catalysed by cytosine/creatinine deaminase: J158_00757.
  L-Glutamate 5-semialdehyde => L-Glutamate. L-Glutamate 5-semialdehyde + NAD+ + H2O <=> L-Glutamate + NADH + H+ (R00245, EC 1.2.1.88). Catalysed by RHH-type transcriptional regulator, proline utilization regulon repressor / proline dehydrogenase / delta 1-pyrroline-5-carboxylate dehydrogenase: J158_04044.
  (S)-1-Pyrroline-5-carboxylate => L-Glutamate. (S)-1-Pyrroline-5-carboxylate + NAD+ + 2 H2O <=> L-Glutamate + NADH + H+ (R00707, EC 1.2.1.88). Catalysed by RHH-type transcriptional regulator, proline utilization regulon repressor / proline dehydrogenase / delta 1-pyrroline-5-carboxylate dehydrogenase: J158_04044.
  L-Proline => Hydroxyproline. L-Proline + 2-Oxoglutarate + Oxygen <=> Hydroxyproline + Succinate + CO2 (R01252, EC 1.14.11.2). Catalysed by prolyl 4-hydroxylase: J158_00809, J158_01492.
  L-1-Pyrroline-3-hydroxy-5-carboxylate => Hydroxyproline. Hydroxyproline + NAD+ <=> L-1-Pyrroline-3-hydroxy-5-carboxylate + NADH + H+ (R03291, EC 1.5.1.2). Catalysed by pyrroline-5-carboxylate reductase: J158_03090.
  L-1-Pyrroline-3-hydroxy-5-carboxylate => Hydroxyproline. Hydroxyproline + NADP+ <=> L-1-Pyrroline-3-hydroxy-5-carboxylate + NADPH + H+ (R03293, EC 1.5.1.2). Catalysed by pyrroline-5-carboxylate reductase: J158_03090.
  L-4-Hydroxyglutamate semialdehyde => L-erythro-4-Hydroxyglutamate. L-erythro-4-Hydroxyglutamate + NADH + H+ <=> L-4-Hydroxyglutamate semialdehyde + NAD+ + H2O (R05051, EC 1.2.1.88). Catalysed by RHH-type transcriptional regulator, proline utilization regulon repressor / proline dehydrogenase / delta 1-pyrroline-5-carboxylate dehydrogenase: J158_04044.
  L-1-Pyrroline-3-hydroxy-5-carboxylate => L-erythro-4-Hydroxyglutamate. L-1-Pyrroline-3-hydroxy-5-carboxylate + NAD+ + 2 H2O <=> L-erythro-4-Hydroxyglutamate + NADH + H+ (R04444, EC 1.2.1.88). Catalysed by RHH-type transcriptional regulator, proline utilization regulon repressor / proline dehydrogenase / delta 1-pyrroline-5-carboxylate dehydrogenase: J158_04044.
  L-1-Pyrroline-3-hydroxy-5-carboxylate => L-erythro-4-Hydroxyglutamate. L-1-Pyrroline-3-hydroxy-5-carboxylate + NADP+ + 2 H2O <=> L-erythro-4-Hydroxyglutamate + NADPH + H+ (R04445, EC 1.2.1.88). Catalysed by RHH-type transcriptional regulator, proline utilization regulon repressor / proline dehydrogenase / delta 1-pyrroline-5-carboxylate dehydrogenase: J158_04044.
  L-Proline <=> D-Proline (R01255, EC 5.1.1.4). Catalysed by proline racemase: J158_02386.
  Peptide => L-Proline. Peptide + H2O <=> L-Proline + Peptide (R00135, EC 3.4.11.5). Catalysed by proline iminopeptidase: J158_01032.

Modules complete in this genome
  Proline biosynthesis, glutamate => proline (M00015)
  Proline degradation, proline => glutamate (M00970)
